AraGEM3 (AsaLap/PlantGEMs): Methionine metabolism
Organism: Arabidopsis thaliana
21 reactions and 27 genes.

- O-Acetyl-L-homoserine + Hydrogen sulfide_c -> L-Homocysteine + Acetate_c in the cytosol. cystathionine gamma-synthase, chloroplast / O-succinylhomoserine (Thiol)-lyase (CGS) (EC 2.5.1.49), no gene assigned.
- O-Acetyl-L-homoserine + Thiosulfate + Thioredoxin + H+_c <-> L-Homocysteine + Sulfite + Oxidized thioredoxin + Acetate_c in the cytosol. cystathionine gamma-synthase, chloroplast / O-succinylhomoserine (Thiol)-lyase (CGS) (EC 2.5.1.48), encoded by MTO1.
- O-Acetyl-L-homoserine + L-Cysteine <-> L-Cystathionine + Acetate_c in the cytosol. cystathionine gamma-synthase, chloroplast / O-succinylhomoserine (Thiol)-lyase (CGS) (EC 2.5.1.49), no gene assigned.
- L-Cystathionine + H2O_c -> L-Homocysteine + NH3_c + Pyruvate_c in the cytosol. cystathionine beta-lyase, chloroplast / beta-cystathionase / cysteine lyase (CBL) (EC 4.4.1.8), no gene assigned.
- S-Adenosyl-L-methionine + L-Homocysteine -> S-Adenosyl-L-homocysteine + L-Methionine in the cytosol. homocysteine S-methyltransferase 3 (HMT-3) (EC 2.1.1.10), encoded by HMT3.
- ATP_c + L-Methionine + H2O_c -> Orthophosphate_c + Pyrophosphate_c + S-Adenosyl-L-methionine in the cytosol. S-adenosylmethionine synthetase 1 (SAM1) (EC 2.5.1.6), encoded by MAT3 or MTO3.
- S-Adenosyl-L-methionine -> S-Adenosylmethioninamine + CO2_c in the cytosol. adenosylmethionine decarboxylase family protein (EC 4.1.1.50), encoded by SAMDC or AT3G25570 or AT5G15950 or BUD2.
- S-Adenosylmethioninamine + Putrescine -> 5'-Methylthioadenosine + Spermidine in the cytosol. spermidine synthase 1 (SPDSYN1) / putrescine aminopropyltransferase 1 (EC 2.5.1.16), encoded by SPDS1 or SPDS2.
- S-Adenosyl-L-methionine + DNA cytosine -> S-Adenosyl-L-homocysteine + DNA 5-methylcytosine in the cytosol. DNA (cytosine-5-)-methyltransferase, putative (EC 2.1.1.37), encoded by CMT3 or AT4G08990 or MEE57 or DMT2 or DNMT2 or MET1.
- S-Adenosyl-L-homocysteine + H2O_c -> Adenosine + L-Homocysteine in the cytosol. adenosylhomocysteinase, putative / S-adenosyl-L-homocysteine hydrolase, putative / AdoHcyase, putative (EC 3.3.1.1), encoded by SAHH2.
- O-Succinyl-L-homoserine + Sulfide <-> L-Homocysteine + Succinate_c in the cytosol. cystathionine gamma-synthase, chloroplast / O-succinylhomoserine (Thiol)-lyase (CGS) (EC 2.5.1.-), encoded by SPS2 or ABC4 or SPS1 or COS1 or COX10.
- 5-Methyltetrahydropteroyltri-L-glutamate + L-Homocysteine -> Tetrahydropteroyltri-L-glutamate + L-Methionine in the cytosol. 5-methyltetrahydropteroyltriglutamate--homocysteine methyltransferase, putative / vitamin-B12-independent methionine synthase, putative / cobalamin-independent methionine synthase, putative (EC 2.1.1.14), encoded by MS3.
- ATP_c + L-Methionine + tRNA(Met)_c -> AMP_c + Pyrophosphate_c + L-Methionyl-tRNA(Met)_c in the cytosol. methionyl-tRNA synthetase / methionine--tRNA ligase / MetRS (cpMetRS) (EC 6.1.1.10), encoded by OVA1 or AT4G13780.
- L-Methionyl-tRNA(Met)_c + 10-Formyltetrahydrofolate -> Tetrahydrofolate + N-Formylmethionyl-tRNA in the cytosol. formyltransferase, putative (EC 2.1.2.9), encoded by pde194.
- L-Serine_c + L-Homocysteine -> L-Cystathionine + H2O_c in the cytosol. cystathionine beta-synthase (EC 4.2.1.22), no gene assigned.
- O-Succinyl-L-homoserine + H2O_c <-> 2-Oxobutanoate + Succinate_c + NH3_c in the cytosol. cystathionine gamma-synthase, chloroplast / O-succinylhomoserine (Thiol)-lyase (CGS) (EC 2.5.1.48), encoded by MTO1.
- L-Cysteine + NH3_c + 2-Oxobutanoate -> L-Cystathionine + H2O_c in the cytosol. L-Cystathionine Lysteine-lyase (deaminating) (EC 4.4.1.1), no gene assigned.
- 5-Methyltetrahydrofolate + L-Homocysteine -> Tetrahydrofolate + L-Methionine in the cytosol. 5-Methyltetrahydrofolate:L-homocysteine S-methyltransferase (EC 2.1.1.13), encoded by NF.
- 4-Methylthio-2-oxobutanoic acid + L-Glutamate_c -> L-Methionine + 2-Oxoglutarate_c in the cytosol. aminotransferase, putative (EC 2.6.1.57), no gene assigned.
- Succinyl-CoA + L-Homoserine -> CoA_c + O-Succinyl-L-homoserine in the cytosol. homoserine O-succinyltransferase (EC 2.3.1.46), no gene assigned.
- O-Succinyl-L-homoserine + L-Cysteine -> L-Cystathionine + Succinate_c in the cytosol. cystathionine gamma-synthase, chloroplast / O-succinylhomoserine (Thiol)-lyase (CGS) (EC 2.5.1.48), encoded by MTO1.

Genes: MAT3, MTO3, SAMDC, AT3G25570, AT5G15950, BUD2, SAHH2, HMT3, MTO1, SPS2, ABC4, SPS1, COS1, COX10, SPDS1, SPDS2, OVA1, AT4G13780, pde194, MS3, CMT3, AT4G08990, MEE57, DMT2, DNMT2, MET1, NF